A KEGG organism pathway
Organism: Thermomicrobium roseum (Prokaryotes > Bacteria > Thermomicrobiota > Thermomicrobium)
Genes are placed on KEGG's reference pathway by orthology. The organism may not use every step.
Only part of this genome's gene assignments is listed here. (part 5 of 6)

## Further reactions
- Ammonia <=> Carbamoyl phosphate. ATP + Ammonia + HCO3- <=> ADP + Carbamoyl phosphate + H2O (R00150, EC 2.7.2.2). Catalysed by carbamate kinase: arcC (trd_0571).
- L-Aspartate <=> D-Aspartate (R00491, EC 5.1.1.13). Catalysed by aspartate racemase: murI (trd_1098).
- Acetate <=> Acetyl-CoA. ATP + Acetate + CoA <=> ADP + Acetyl-CoA + Orthophosphate (R00229, EC 6.2.1.13). Catalysed by acetate---CoA ligase (ADP-forming): trd_0117.
- Acetate <=> Acetyl adenylate. ATP + Acetate <=> Diphosphate + Acetyl adenylate (R00316, EC 6.2.1.1). Catalysed by acetyl-CoA synthetase: acsA, trd_1117, trd_1139.
- Acetyl adenylate <=> Acetyl-CoA. Acetyl adenylate + CoA <=> AMP + Acetyl-CoA (R00236, EC 6.2.1.1). Catalysed by acetyl-CoA synthetase: acsA, trd_1117, trd_1139.
- Phosphonoacetate <=> Acetate. Phosphonoacetate + H2O <=> Acetate + Orthophosphate (R00318, EC 3.11.1.2). Catalysed by phosphonoacetate hydrolase: trd_1148.
- alpha-D-Ribose 1,2-cyclic phosphate 5-phosphate <=> D-Ribose 1,5-bisphosphate. alpha-D-Ribose 1,2-cyclic phosphate 5-phosphate + H2O <=> D-Ribose 1,5-bisphosphate (R10205, EC 3.1.4.55). Catalysed by phosphoribosyl 1,2-cyclic phosphate phosphodiesterase: trd_1369.
- Acetyl phosphate <=> Acetate. Acetyl phosphate + H2O <=> Acetate + Orthophosphate (R00317, EC 3.6.1.7). Catalysed by acylphosphatase: trd_0812.
- Pyruvate <=> Acetyl-CoA. Pyruvate + CoA + NAD+ <=> Acetyl-CoA + CO2 + NADH + H+ (R00209, EC 1.2.1.104). Catalysed by pyruvate dehydrogenase E1 component subunit alpha: trd_1733; pyruvate dehydrogenase E1 component subunit beta: trd_1734; dihydrolipoyl dehydrogenase: lpdA; pyruvate dehydrogenase E2 component (dihydrolipoyllysine-residue acetyltransferase): aceF (trd_1735).
- L-Cysteate <=> 3-Sulfopyruvate. L-Cysteate + 2-Oxoglutarate <=> 3-Sulfopyruvate + L-Glutamate (R02433, EC 2.6.1.1). Catalysed by aspartate aminotransferase: trd_1303, trd_A0812.
- D-Alanine <=> D-Alanyl-D-alanine. ATP + 2 D-Alanine <=> ADP + Orthophosphate + D-Alanyl-D-alanine (R01150, EC 6.3.2.4). Catalysed by D-alanine-D-alanine ligase: trd_0065.
- Pyruvate <=> Mercaptopyruvate. Mercaptopyruvate + Thioredoxin <=> Hydrogen sulfide + Pyruvate + Thioredoxin disulfide (R03105, EC 2.8.1.2). Catalysed by thiosulfate/3-mercaptopyruvate sulfurtransferase: trd_0517, trd_1172, trd_1749.
- D-Cysteine <=> Pyruvate. D-Cysteine + H2O <=> Hydrogen sulfide + Ammonia + Pyruvate (R01874, EC 4.4.1.15). Catalysed by D-cysteine desulfhydrase: trd_1612.
- 3-Sulfinylpyruvate <=> 3-Sulfino-L-alanine. 3-Sulfino-L-alanine + 2-Oxoglutarate <=> 3-Sulfinylpyruvate + L-Glutamate (R02619, EC 2.6.1.1). Catalysed by aspartate aminotransferase: trd_1303, trd_A0812.
- L-Cysteine + [Enzyme]-cysteine <=> [Enzyme]-S-sulfanylcysteine. [Enzyme]-cysteine + L-Cysteine <=> [Enzyme]-S-sulfanylcysteine + L-Alanine (R07460, EC 2.8.1.7). Catalysed by cysteine desulfurase: trd_1634, trd_A0109.
- Mercaptopyruvate <=> L-Cysteine. L-Cysteine + 2-Oxoglutarate <=> Mercaptopyruvate + Glutamate (R00896, EC 2.6.1.1). Catalysed by aspartate aminotransferase: trd_1303, trd_A0812.
- Phosphoenolpyruvate <=> Pyruvate. Nucleoside triphosphate + Pyruvate <=> NDP + Phosphoenolpyruvate (R02320, EC 2.7.1.40). Catalysed by pyruvate kinase: pyk.
- Phosphoenolpyruvate <=> Enolpyruvoyl-2-diphospho-5'-guanosine. Phosphoenolpyruvate + GTP <=> Enolpyruvoyl-2-diphospho-5'-guanosine + Diphosphate (R12646, EC 2.7.7.105). Catalysed by 2-phospho-L-lactate/phosphoenolpyruvate guanylyltransferase: trd_A0802.
- Enolpyruvoyl-2-diphospho-5'-guanosine <=> Dehydro coenzyme F420-0. Enolpyruvoyl-2-diphospho-5'-guanosine + 7,8-Didemethyl-8-hydroxy-5-deazariboflavin <=> GMP + Dehydro coenzyme F420-0 (R12648, EC 2.7.8.28). Catalysed by LPPG:FO 2-phospho-L-lactate transferase: cofD.
- Oxaloacetate <=> Pyruvate. Oxaloacetate + 2 Sodium cation <=> Pyruvate + CO2 + 2 Sodium cation (R12212, EC 7.2.4.2). Catalysed by oxaloacetate decarboxylase (Na+ extruding) subunit alpha: trd_1683.
- Glyoxylate <=> Glycolate. Glycolate + NAD+ <=> Glyoxylate + NADH + H+ (R00717, EC 1.1.1.26). Catalysed by glyoxylate reductase: trd_0796.
- 2-Oxoglutarate <=> Succinyl-CoA. 2-Oxoglutarate + CoA + NAD+ <=> Succinyl-CoA + CO2 + NADH + H+ (R08549, EC 1.2.1.105). Catalysed by 2-oxoglutarate dehydrogenase E1 component: sucA; dihydrolipoyl dehydrogenase: lpdA; 2-oxoglutarate dehydrogenase E2 component (dihydrolipoamide succinyltransferase): sucB.
- D-Glutamate <=> D-Glutamine. D-Glutamine + H2O <=> D-Glutamate + Ammonia (R01579, EC 3.5.1.2). Catalysed by phosphoribosylformylglycinamidine synthase subunit PurQ / glutaminase: purQ.
- Succinate semialdehyde <=> 2,4-Dihydroxyhept-2-enedioate. Succinate semialdehyde + Pyruvate <=> 2,4-Dihydroxyhept-2-enedioate (R01647, EC 4.1.2.52). Catalysed by 4-hydroxy-2-oxoheptanedioate aldolase: trd_1129, trd_1626.
- 2-Hydroxy-2,4-pentadienoate <=> 2-Hydroxy-6-oxonona-2,4-diene-1,9-dioate. 2-Hydroxy-2,4-pentadienoate + Succinate <=> 2-Hydroxy-6-oxonona-2,4-diene-1,9-dioate + H2O (R02603, EC 3.7.1.14). Catalysed by 2-hydroxy-6-oxonona-2,4-dienedioate hydrolase: trd_A0930.
- 2-Hydroxy-2,4-pentadienoate <=> 2-Hydroxy-6-oxoocta-2,4,7-trienoate. 2-Hydroxy-6-oxoocta-2,4,7-trienoate + H2O <=> 2-Hydroxy-2,4-pentadienoate + Acrylic acid (R05362, EC 3.7.1.9). Catalysed by 2-hydroxymuconate-semialdehyde hydrolase: trd_1390.
- 2-Hydroxy-6-oxoocta-2,4,7-trienoate <=> 3-Vinylcatechol. 3-Vinylcatechol + Oxygen <=> 2-Hydroxy-6-oxoocta-2,4,7-trienoate (R05404, EC 1.13.11.2). Catalysed by catechol 2,3-dioxygenase: trd_A0327, trd_A0934; catechol 2,3-dioxygenase: trd_1850.
- 2-Methylpropanoyl-CoA <=> 2-Methylprop-2-enoyl-CoA. 2-Methylpropanoyl-CoA + Acceptor <=> 2-Methylprop-2-enoyl-CoA + Reduced acceptor (R02661, EC 1.3.8.7). Catalysed by acyl-CoA dehydrogenase: trd_1340.
- (S)-Methylmalonate semialdehyde <=> L-3-Aminoisobutanoate. L-3-Aminoisobutanoate + 2-Oxoglutarate <=> (S)-Methylmalonate semialdehyde + L-Glutamate (R04188, EC 2.6.1.22). Catalysed by 4-aminobutyrate aminotransferase / (S)-3-amino-2-methylpropionate transaminase / 5-aminovalerate transaminase: trd_A0362.
- 2-Phenylacetamide <=> Phenylacetic acid. 2-Phenylacetamide + H2O <=> Phenylacetic acid + Ammonia (R02540, EC 3.5.1.4). Catalysed by amidase: trd_0173, trd_0510, trd_A0461.
- 3-Fumarylpyruvate <=> Fumarate + Pyruvate. 3-Fumarylpyruvate + H2O <=> Fumarate + Pyruvate (R01085, EC 3.7.1.5). Catalysed by acylpyruvate hydrolase: trd_A0475.
- 4-Hydroxyphenylacetate <=> 3,4-Dihydroxyphenylacetate. 4-Hydroxyphenylacetate + Oxygen + NADH + H+ <=> 3,4-Dihydroxyphenylacetate + NAD+ + H2O (R02698, EC 1.14.14.9). Catalysed by 4-hydroxyphenylacetate 3-monooxygenase: trd_A0929, trd_A0931.
- Mandelonitrile <=> Prunasin. Prunasin + H2O <=> Mandelonitrile + D-Glucose (R02558, EC 3.2.1.21). Catalysed by beta-glucosidase: trd_1758.
- Prunasin <=> Amygdalin. Prunasin + D-Glucose <=> Amygdalin + H2O (R02985, EC 3.2.1.21). Catalysed by beta-glucosidase: trd_1758.
- Quercetin <=> Isoquercitrin. Isoquercitrin + H2O <=> Quercetin + beta-D-Glucose (R13065, EC 3.2.1.21). Catalysed by beta-glucosidase: trd_1758.
- Itaconate <=> Itaconyl-CoA. ATP + Itaconate + CoA <=> ADP + Orthophosphate + Itaconyl-CoA (R02404, EC 6.2.1.5). Catalysed by succinyl-CoA synthetase alpha subunit: trd_1803.
- D-Fructose 6-phosphate <=> D-Fructose 1,6-bisphosphate. Diphosphate + D-Fructose 6-phosphate <=> Orthophosphate + D-Fructose 1,6-bisphosphate (R00764, EC 2.7.1.90). Catalysed by ATP-dependent phosphofructokinase / diphosphate-dependent phosphofructokinase: trd_0608, trd_1096.
- GTP <=> Guanosine 3'-diphosphate 5'-triphosphate. ATP + GTP <=> AMP + Guanosine 3'-diphosphate 5'-triphosphate (R00429, EC 2.7.6.5). Catalysed by GTP diphosphokinase / guanosine-3',5'-bis(diphosphate) 3'-diphosphatase: trd_1711.
- Guanosine 3'-diphosphate 5'-triphosphate <=> Guanosine 3',5'-bis(diphosphate). Guanosine 3'-diphosphate 5'-triphosphate + H2O <=> Guanosine 3',5'-bis(diphosphate) + Orthophosphate (R03409, EC 3.6.1.11, 3.6.1.40). Catalysed by exopolyphosphatase / guanosine-5'-triphosphate,3'-diphosphate pyrophosphatase: trd_0865.
- Guanosine 3',5'-bis(diphosphate) <=> GDP. Guanosine 3',5'-bis(diphosphate) + H2O <=> GDP + Diphosphate (R00336, EC 3.1.7.2). Catalysed by GTP diphosphokinase / guanosine-3',5'-bis(diphosphate) 3'-diphosphatase: trd_1711.
- GDP <=> GTP. GTP + Pyruvate <=> GDP + Phosphoenolpyruvate (R00430, EC 2.7.1.40). Catalysed by pyruvate kinase: pyk.
- Guanine <=> GMP. GMP + Diphosphate <=> Guanine + 5-Phospho-alpha-D-ribose 1-diphosphate (R01229, EC 2.4.2.8). Catalysed by hypoxanthine phosphoribosyltransferase: trd_A0384; bifunctional protein TilS/HprT: trd_0295.
- Xanthine <=> Xanthosine 5'-phosphate. Xanthosine 5'-phosphate + Diphosphate <=> Xanthine + 5-Phospho-alpha-D-ribose 1-diphosphate (R02142, EC 2.4.2.8). Catalysed by hypoxanthine phosphoribosyltransferase: trd_A0384; bifunctional protein TilS/HprT: trd_0295.
- Xanthosine <=> Xanthine. Xanthosine + Orthophosphate <=> Xanthine + alpha-D-Ribose 1-phosphate (R02297, EC 2.4.2.1). Catalysed by purine-nucleoside phosphorylase: trd_0195.
- dGTP <=> dGMP. dGTP + H2O <=> dGMP + Diphosphate (R01855, EC 3.6.1.-). Catalysed by XTP/dITP diphosphohydrolase: rdgB (trd_0741).
- dGTP <=> Deoxyguanosine. dGTP + H2O <=> Deoxyguanosine + Triphosphate (R01856, EC 3.1.5.1). Catalysed by dGTPase: trd_0423.
- Deoxyguanosine <=> Guanine. Deoxyguanosine + Orthophosphate <=> Guanine + 2-Deoxy-D-ribose 1-phosphate (R01969, EC 2.4.2.1). Catalysed by purine-nucleoside phosphorylase: trd_0195.
- Tetrahydrofolate <=> 10-Formyltetrahydrofolate. L-Methionyl-tRNA + 10-Formyltetrahydrofolate <=> Tetrahydrofolate + N-Formylmethionyl-tRNA (R03940, EC 2.1.2.9). Catalysed by methionyl-tRNA formyltransferase: fmt (trd_0824).
- Tetrahydrofolate <=> 5,10-Methenyltetrahydrofolate. 5'-Phosphoribosylglycinamide + 5,10-Methenyltetrahydrofolate + H2O <=> 5'-Phosphoribosyl-N-formylglycinamide + Tetrahydrofolate (R04326, EC 2.1.2.2). Catalysed by phosphoribosylglycinamide formyltransferase 1: purN.
- L-Methionine <=> Methanethiol. O-Acetyl-L-homoserine + Methanethiol <=> L-Methionine + Acetate (R00651, EC 2.5.1.49). Catalysed by O-acetylhomoserine (thiol)-lyase: trd_A0827.
- Methanethiol <=> Hydrogen sulfide. Methanethiol + Oxygen + H2O <=> Hydrogen sulfide + Formaldehyde + Hydrogen peroxide (R01851, EC 1.8.3.4). Catalysed by methanethiol oxidase: trd_1174.
- Thiosulfate <=> Sulfite. Thiosulfate + Cyanide ion <=> Sulfite + Thiocyanate (R01931, EC 2.8.1.1). Catalysed by thiosulfate/3-mercaptopyruvate sulfurtransferase: trd_0517, trd_1172, trd_1749.
- Adenylyl sulfate <=> P1,P4-Bis(5'-adenosyl)tetraphosphate. Adenylyl sulfate + ATP <=> Sulfate + P1,P4-Bis(5'-adenosyl)tetraphosphate (R01618, EC 2.7.7.53). Catalysed by ATP adenylyltransferase: trd_A0815.
- Adenosine <=> Adenine. Adenosine + Orthophosphate <=> Adenine + alpha-D-Ribose 1-phosphate (R01561, EC 2.4.2.1). Catalysed by purine-nucleoside phosphorylase: trd_0195; purine-nucleoside/S-methyl-5'-thioadenosine phosphorylase / adenosine deaminase: trd_0820.
- P1,P4-Bis(5'-adenosyl)tetraphosphate <=> ADP. ADP + ATP <=> Orthophosphate + P1,P4-Bis(5'-adenosyl)tetraphosphate (R00126, EC 2.7.7.53). Catalysed by ATP adenylyltransferase: trd_A0815.
- dATP <=> dADP. dATP + Pyruvate <=> dADP + Phosphoenolpyruvate (R01138, EC 2.7.1.40). Catalysed by pyruvate kinase: pyk.
- dADP <=> dAMP. ATP + dAMP <=> ADP + dADP (R01547, EC 2.7.4.3). Catalysed by adenylate kinase: trd_0964.
- Deoxyadenosine <=> Adenine. Deoxyadenosine + Orthophosphate <=> Adenine + 2-Deoxy-D-ribose 1-phosphate (R02557, EC 2.4.2.1). Catalysed by purine-nucleoside phosphorylase: trd_0195.
- Methanesulfonic acid <=> Sulfite. Methanesulfonic acid + NADH + H+ + Oxygen <=> Formaldehyde + NAD+ + Sulfite + H2O (R09513, EC 1.14.13.111). Catalysed by toluene monooxygenase system ferredoxin subunit: trd_A0921; toluene monooxygenase electron transfer component: trd_A0924.
- L-Methionine <=> Methanethiol. L-Methionine + H2O <=> Methanethiol + Ammonia + 2-Oxobutanoate (R00654, EC 4.4.1.11). Catalysed by methionine-gamma-lyase: trd_0392.
- L-Methionine <=> L-Methionine S-oxide. L-Methionine + Thioredoxin disulfide + H2O <=> L-Methionine S-oxide + Thioredoxin (R02025, EC 1.8.4.14). Catalysed by L-methionine (R)-S-oxide reductase: trd_1660.
- Cob(I)yrinate a,c diamide <=> Adenosyl cobyrinate a,c diamide. Cob(I)yrinate a,c diamide + ATP <=> Adenosyl cobyrinate a,c diamide + Triphosphate (R05220, EC 2.5.1.17). Catalysed by cob(I)alamin adenosyltransferase: trd_0547; cob(I)alamin adenosyltransferase: trd_0805.
- Hypoxanthine <=> Adenine. Adenine + H2O <=> Hypoxanthine + Ammonia (R01244, EC 3.5.4.2). Catalysed by adenine deaminase: ade (trd_1190).
- Hypoxanthine <=> Deoxyinosine. Deoxyinosine + Orthophosphate <=> Hypoxanthine + 2-Deoxy-D-ribose 1-phosphate (R02748, EC 2.4.2.1). Catalysed by purine-nucleoside phosphorylase: trd_0195.
- IMP <=> Hypoxanthine. IMP + Diphosphate <=> Hypoxanthine + 5-Phospho-alpha-D-ribose 1-diphosphate (R01132, EC 2.4.2.8). Catalysed by hypoxanthine phosphoribosyltransferase: trd_A0384; bifunctional protein TilS/HprT: trd_0295.
- Dimethylallyl diphosphate <=> tRNA containing 6-isopentenyladenosine. Dimethylallyl diphosphate + tRNA adenine <=> Diphosphate + tRNA containing 6-isopentenyladenosine (R01122, EC 2.5.1.75). Catalysed by tRNA dimethylallyltransferase: miaA (trd_A0869).
- D-Fructose <=> D-Fructose 6-phosphate. ATP + D-Fructose <=> ADP + D-Fructose 6-phosphate (R00760, EC 2.7.1.4). Catalysed by fructokinase: trd_0072.
- beta-D-Glucose <=> beta-D-Glucose 6-phosphate. ATP + beta-D-Glucose <=> ADP + beta-D-Glucose 6-phosphate (R01600, EC 2.7.1.2). Catalysed by glucokinase: trd_0924, trd_1607.
- alpha-D-Glucose <=> Dextrin. Dextrin + H2O <=> D-Glucose + Dextrin (R01791, EC 3.2.1.3). Catalysed by glucoamylase: trd_1824.
- CTP <=> CMP. CTP + H2O <=> CMP + Diphosphate (R00515, EC 3.6.1.-). Catalysed by nucleoside triphosphate pyrophosphatase: maf (trd_0215).
- Cytidine <=> Uridine. Cytidine + H2O <=> Uridine + Ammonia (R01878, EC 3.5.4.5). Catalysed by cytidine deaminase: trd_A0849.
- Uracil <=> Cytosine. Cytosine + H2O <=> Uracil + Ammonia (R00974, EC 3.5.4.1). Catalysed by cytosine/creatinine deaminase: trd_1845.
- CDP <=> CMP. ATP + CMP <=> ADP + CDP (R00512, EC 2.7.4.25). Catalysed by CMP/dCMP kinase: cmk (trd_0438).
- dCTP <=> dUTP. dCTP + H2O <=> dUTP + Ammonia (R02325, EC 3.5.4.13). Catalysed by dCTP deaminase: dcd (trd_0546), dcd (trd_A0852).
- dUDP <=> dUMP. ATP + dUMP <=> ADP + dUDP (R02098, EC 2.7.4.9). Catalysed by dTMP kinase: tmk.
- (S)-5-Amino-3-oxohexanoic acid <=> L-3-Aminobutyryl-CoA. (S)-5-Amino-3-oxohexanoic acid + Acetyl-CoA <=> L-3-Aminobutyryl-CoA + Acetoacetate (R10564, EC 2.3.1.247). Catalysed by 3-keto-5-aminohexanoate cleavage enzyme: trd_1744.
- Glutaryl-CoA <=> Glutaconyl-1-CoA. Glutaryl-CoA + Acceptor <=> Glutaconyl-1-CoA + Reduced acceptor (R05579, EC 1.3.99.32). Catalysed by glutaryl-CoA dehydrogenase (non-decarboxylating): trd_0039.
- L-Serine <=> 5,10-Methylenetetrahydromethanopterin. L-Serine + 5,6,7,8-Tetrahydromethanopterin <=> 5,10-Methylenetetrahydromethanopterin + Glycine + H2O (R09099, EC 2.1.2.1). Catalysed by glycine hydroxymethyltransferase: glyA.
- D-Glycerate <=> 2-Hydroxy-3-oxopropanoate. D-Glycerate + NAD+ <=> 2-Hydroxy-3-oxopropanoate + NADH + H+ (R01745, EC 1.1.1.60). Catalysed by 2-hydroxy-3-oxopropionate reductase: trd_A0460.
- D-Glycerate <=> 2-Hydroxy-3-oxopropanoate. D-Glycerate + NADP+ <=> 2-Hydroxy-3-oxopropanoate + NADPH + H+ (R01747, EC 1.1.1.60). Catalysed by 2-hydroxy-3-oxopropionate reductase: trd_A0460.
- Uroporphyrinogen I <=> Coproporphyrinogen I. Uroporphyrinogen I <=> Coproporphyrinogen I + 4 CO2 (R04972, EC 4.1.1.37). Catalysed by uroporphyrinogen decarboxylase: hemE, trd_1579.
- Protoporphyrin <=> Magnesium protoporphyrin. ATP + Protoporphyrin + Magnesium cation + H2O <=> ADP + Orthophosphate + Magnesium protoporphyrin + 2 H+ (R03877, EC 6.6.1.1). Catalysed by magnesium chelatase subunit I: trd_A0505.
- Heme <=> Heme O. Heme + H2O + trans,trans-Farnesyl diphosphate <=> Heme O + Diphosphate (R07411, EC 2.5.1.141). Catalysed by heme o synthase: trd_A0395.
- Heme O <=> Heme A. Heme O + H2O + 2 Acceptor <=> Heme A + 2 Reduced acceptor (R07412, EC 1.17.99.9). Catalysed by heme a synthase: trd_A0150.
- Hydroxyproline <=> L-1-Pyrroline-3-hydroxy-5-carboxylate. Hydroxyproline + NAD+ <=> L-1-Pyrroline-3-hydroxy-5-carboxylate + NADH + H+ (R03291, EC 1.5.1.2). Catalysed by pyrroline-5-carboxylate reductase: proC.
- Hydroxyproline <=> L-1-Pyrroline-3-hydroxy-5-carboxylate. Hydroxyproline + NADP+ <=> L-1-Pyrroline-3-hydroxy-5-carboxylate + NADPH + H+ (R03293, EC 1.5.1.2). Catalysed by pyrroline-5-carboxylate reductase: proC.
- L-Proline <=> D-Proline (R01255, EC 5.1.1.4). Catalysed by proline racemase: trd_A0162.
- UMP <=> UTP. UTP + H2O <=> UMP + Diphosphate (R00662, EC 3.6.1.-). Catalysed by nucleoside triphosphate pyrophosphatase: maf.
- UMP <=> Uracil. UMP + Diphosphate <=> Uracil + 5-Phospho-alpha-D-ribose 1-diphosphate (R00966, EC 2.4.2.9). Catalysed by uracil phosphoribosyltransferase: upp (trd_A0693).
- Riboflavin <=> FMN. FMN + H2O <=> Riboflavin + Orthophosphate (R00548, EC 3.1.3.102). Catalysed by FMN hydrolase / 5-amino-6-(5-phospho-D-ribitylamino)uracil phosphatase: trd_1663.
- Thiamin diphosphate <=> Thiamin monophosphate. Thiamin diphosphate + H2O <=> Thiamin monophosphate + Orthophosphate (R00615, EC 3.6.1.-). Catalysed by ribosome biogenesis GTPase / thiamine phosphate phosphatase: rsgA.
- Thiamin diphosphate <=> Thiamin triphosphate. Thiamin diphosphate + ADP <=> Thiamin triphosphate + AMP (R11319, EC 2.7.4.3). Catalysed by adenylate kinase: trd_0964.
- Inositol 1-phosphate <=> myo-Inositol. Inositol 1-phosphate + H2O <=> myo-Inositol + Orthophosphate (R01185, EC 3.1.3.25). Catalysed by myo-inositol-1(or 4)-monophosphatase: trd_0178.
- 1-Phosphatidyl-D-myo-inositol <=> Phosphatidyl-myo-inositol monomannoside. GDP-D-mannose + 1-Phosphatidyl-D-myo-inositol <=> GDP + Phosphatidyl-myo-inositol monomannoside (R12038, EC 2.4.1.345). Catalysed by phosphatidyl-myo-inositol alpha-mannosyltransferase: trd_1965.
- Phosphatidyl-myo-inositol monomannoside <=> Triacylated phosphatidyl-myo-inositol monomannoside. Acyl-CoA + Phosphatidyl-myo-inositol monomannoside <=> CoA + Triacylated phosphatidyl-myo-inositol monomannoside (R12039, EC 2.3.1.265). Catalysed by phosphatidylinositol dimannoside acyltransferase: trd_0653.
- Phosphatidyl-myo-inositol dimannoside <=> Triacylated phosphatidyl-myo-inositol dimannoside. Acyl-CoA + Phosphatidyl-myo-inositol dimannoside <=> CoA + Triacylated phosphatidyl-myo-inositol dimannoside (R12042, EC 2.3.1.265). Catalysed by phosphatidylinositol dimannoside acyltransferase: trd_0653.
- 2-Polyprenyl-6-methoxy-1,4-benzoquinone <=> 2-Polyprenyl-3-methyl-6-methoxy-1,4-benzoquinone. 2-Polyprenyl-6-methoxy-1,4-benzoquinone + S-Adenosyl-L-methionine <=> 2-Polyprenyl-3-methyl-6-methoxy-1,4-benzoquinone + S-Adenosyl-L-homocysteine (R08774). Catalysed by demethylmenaquinone methyltransferase / 2-methoxy-6-polyprenyl-1,4-benzoquinol methylase: trd_A0909.
- meso-2,6-Diaminoheptanedioate <=> UDP-N-acetylmuramoyl-L-alanyl-gamma-D-glutamyl-meso-2,6-diaminopimelate. ATP + UDP-N-acetylmuramoyl-L-alanyl-D-glutamate + meso-2,6-Diaminoheptanedioate <=> ADP + Orthophosphate + UDP-N-acetylmuramoyl-L-alanyl-gamma-D-glutamyl-meso-2,6-diaminopimelate (R02788, EC 6.3.2.13). Catalysed by UDP-N-acetylmuramoyl-L-alanyl-D-glutamate--2,6-diaminopimelate ligase: trd_0930.
- UDP-N-acetylmuramoyl-L-alanyl-gamma-D-glutamyl-meso-2,6-diaminopimelate <=> UDP-N-acetylmuramoyl-L-alanyl-D-glutamyl-6-carboxy-L-lysyl-D-alanyl-D-alanine. ATP + UDP-N-acetylmuramoyl-L-alanyl-gamma-D-glutamyl-meso-2,6-diaminopimelate + D-Alanyl-D-alanine <=> ADP + Orthophosphate + UDP-N-acetylmuramoyl-L-alanyl-D-glutamyl-6-carboxy-L-lysyl-D-alanyl-D-alanine (R04617, EC 6.3.2.10). Catalysed by UDP-N-acetylmuramoyl-tripeptide--D-alanyl-D-alanine ligase: trd_0059.
- UDP-N-acetylmuramoyl-L-alanyl-D-glutamyl-6-carboxy-L-lysyl-D-alanyl-D-alanine <=> Undecaprenyl-diphospho-N-acetylmuramoyl-L-alanyl-D-glutamyl-meso-2,6-diaminopimeloyl-D-alanyl-D-alanine. UDP-N-acetylmuramoyl-L-alanyl-D-glutamyl-6-carboxy-L-lysyl-D-alanyl-D-alanine + di-trans,poly-cis-Undecaprenyl phosphate <=> UMP + Undecaprenyl-diphospho-N-acetylmuramoyl-L-alanyl-D-glutamyl-meso-2,6-diaminopimeloyl-D-alanyl-D-alanine (R05630, EC 2.7.8.13). Catalysed by phospho-N-acetylmuramoyl-pentapeptide-transferase: mraY (trd_0060).
- Sucrose <=> D-Glucose + D-Fructose. Sucrose + H2O <=> D-Fructose + D-Glucose (R00801, EC 3.2.1.20). Catalysed by alpha-glucosidase: trd_0082.
- D-Glucose + ADP-glucose <=> alpha,alpha-Trehalose. ADP-glucose + D-Glucose <=> alpha,alpha-Trehalose + ADP (R08946, EC 2.4.1.245). Catalysed by trehalose synthase: trd_0944.
- UDP-glucose <=> alpha,alpha'-Trehalose 6-phosphate. UDP-glucose + alpha-D-Glucose 6-phosphate <=> UDP + alpha,alpha'-Trehalose 6-phosphate (R02737, EC 2.4.1.15). Catalysed by trehalose 6-phosphate synthase: trd_0371.
- alpha,alpha'-Trehalose 6-phosphate <=> alpha,alpha-Trehalose. alpha,alpha'-Trehalose 6-phosphate + H2O <=> alpha,alpha-Trehalose + Orthophosphate (R02778, EC 3.1.3.12). Catalysed by trehalose 6-phosphate phosphatase: otsB (trd_0884).
- Cellobiose <=> D-Glucose. Cellobiose + H2O <=> 2 D-Glucose (R00306, EC 3.2.1.21). Catalysed by beta-glucosidase: trd_1758.
- Cellodextrin <=> Cellobiose. Cellodextrin + (n-2) H2O <=> (n-2) D-Glucose + Cellobiose (R02887, EC 3.2.1.21). Catalysed by beta-glucosidase: trd_1758.
- beta-D-Glucoside <=> D-Glucose. beta-D-Glucoside + H2O <=> D-Glucose + ROH (R03527, EC 3.2.1.21). Catalysed by beta-glucosidase: trd_1758.
- UDP-glucose <=> alpha,alpha-Trehalose. UDP-glucose + D-Glucose <=> alpha,alpha-Trehalose + UDP (R11306, EC 2.4.1.245). Catalysed by trehalose synthase: trd_0944.
- O-Succinyl-L-homoserine <=> 2-Oxobutanoate. O-Succinyl-L-homoserine + H2O <=> 2-Oxobutanoate + Succinate + Ammonia (R00999, EC 2.5.1.48). Catalysed by cystathionine gamma-synthase: trd_A0675.
- O-Succinyl-L-homoserine <=> L-Homocysteine. O-Succinyl-L-homoserine + Hydrogen sulfide <=> L-Homocysteine + Succinate (R01288, EC 2.5.1.48). Catalysed by cystathionine gamma-synthase: trd_A0675.
- (Indol-3-yl)acetamide <=> Indole-3-acetate. (Indol-3-yl)acetamide + H2O <=> Indole-3-acetate + Ammonia (R03096, EC 3.5.1.4). Catalysed by amidase: trd_0173, trd_0510, trd_A0461.
- 3-Oxoadipyl-CoA <=> 3-Oxoadipate. Succinyl-CoA + 3-Oxoadipate <=> Succinate + 3-Oxoadipyl-CoA (R02990, EC 2.8.3.6). Catalysed by 3-oxoadipate CoA-transferase, alpha subunit: trd_0303.
- Nicotinate D-ribonucleotide <=> Nicotinate. Nicotinate D-ribonucleotide + Diphosphate + ADP + Orthophosphate <=> Nicotinate + 5-Phospho-alpha-D-ribose 1-diphosphate + ATP + H2O + H+ (R01724, EC 6.3.4.21). Catalysed by nicotinate phosphoribosyltransferase: pncB (trd_0945).
- Nicotinate D-ribonucleoside <=> Nicotinate. Nicotinate D-ribonucleoside + Orthophosphate <=> Nicotinate + alpha-D-Ribose 1-phosphate + H+ (R02295, EC 2.4.2.1). Catalysed by purine-nucleoside phosphorylase: trd_0195.
- NAD+ <=> NADP+. ATP + NAD+ <=> ADP + NADP+ (R00104, EC 2.7.1.23). Catalysed by NAD+ kinase: trd_0199.
- NAD+ <=> Nicotinamide. NAD+ + Histone N6-acetyl-L-lysine + H2O <=> Nicotinamide + Histone-L-lysine + O-Acetyl-ADP-ribose + H+ (R10633, EC 2.3.1.286). Catalysed by NAD-dependent protein deacetylase/lipoamidase: trd_A0681.
- NAD+ <=> Nicotinamide. NAD+ + Protein N6-acetyl-L-lysine + H2O <=> Nicotinamide + Protein lysine + O-Acetyl-ADP-ribose + H+ (R10634, EC 2.3.1.286). Catalysed by NAD-dependent protein deacetylase/lipoamidase: trd_A0681.
- NAD+ <=> NADP+. NADPH + NAD+ + H+ <=> NADP+ + NADH + H+ (R13176, EC 7.1.1.1). Catalysed by proton-translocating NAD(P)+ transhydrogenase subunit alpha: trd_0482, trd_0483; proton-translocating NAD(P)+ transhydrogenase subunit beta: trd_0484.
- dGDP <=> dGTP. dGTP + Pyruvate <=> dGDP + Phosphoenolpyruvate (R01858, EC 2.7.1.40). Catalysed by pyruvate kinase: pyk.
- dGDP <=> dGMP. ATP + dGMP <=> ADP + dGDP (R02090, EC 2.7.4.8). Catalysed by guanylate kinase: trd_1615.
- dCDP <=> dCMP. ATP + dCMP <=> ADP + dCDP (R01665, EC 2.7.4.25). Catalysed by CMP/dCMP kinase: cmk.
- L-Alanine <=> Pyruvate. L-Alanine + NAD+ + H2O <=> Pyruvate + Ammonia + NADH + H+ (R00396, EC 1.4.1.1). Catalysed by alanine dehydrogenase: ald (trd_1056).
- L-Alanine <=> D-Alanine (R00401, EC 5.1.1.1). Catalysed by alanine racemase: alr (trd_A0156).
- 2,3-Dihydroxytoluene <=> 2-Hydroxy-6-keto-2,4-heptadienoate. 2,3-Dihydroxytoluene + Oxygen <=> 2-Hydroxy-6-keto-2,4-heptadienoate (R04089, EC 1.13.11.2). Catalysed by catechol 2,3-dioxygenase: trd_A0327, trd_A0934; catechol 2,3-dioxygenase: trd_1850.
- Formate <=> CO2. Formate + NAD+ <=> H+ + CO2 + NADH (R00519, EC 1.17.1.9). Catalysed by formate dehydrogenase major subunit: trd_1471, trd_1974, trd_A0056; formate dehydrogenase iron-sulfur subunit: trd_A0058.
- 4-Guanidinobutanamide <=> 4-Guanidinobutanoate. 4-Guanidinobutanamide + H2O <=> 4-Guanidinobutanoate + Ammonia (R03180, EC 3.5.1.4). Catalysed by amidase: trd_0173, trd_0510, trd_A0461.
- 5-Guanidino-2-oxopentanoate <=> 4-Guanidinobutanal. 5-Guanidino-2-oxopentanoate <=> 4-Guanidinobutanal + CO2 (R03178, EC 4.1.1.75). Catalysed by 5-guanidino-2-oxopentanoate decarboxylase: trd_0363.
- Indole <=> L-Tryptophan. L-Serine + Indole <=> L-Tryptophan + H2O (R00674, EC 4.2.1.20). Catalysed by tryptophan synthase alpha chain: trpA; tryptophan synthase beta chain: trpB; tryptophan synthase beta chain: trd_A0200.
- Pyridoxal phosphate <=> Pyridoxamine phosphate. Pyridoxamine phosphate + H2O + Oxygen <=> Pyridoxal phosphate + Ammonia + Hydrogen peroxide (R00277, EC 1.4.3.5). Catalysed by pyridoxamine 5'-phosphate oxidase: pdxH.
- D-Glucono-1,5-lactone <=> beta-D-Glucose. beta-D-Glucose + NAD+ <=> D-Glucono-1,5-lactone + NADH + H+ (R01520, EC 1.1.1.47). Catalysed by glucose 1-dehydrogenase: trd_0910.
- D-Glucono-1,5-lactone <=> beta-D-Glucose. beta-D-Glucose + NADP+ <=> D-Glucono-1,5-lactone + NADPH + H+ (R01521, EC 1.1.1.47). Catalysed by glucose 1-dehydrogenase: trd_0910.
- D-Gluconic acid <=> 6-Phospho-D-gluconate. ATP + D-Gluconic acid <=> ADP + 6-Phospho-D-gluconate (R01737, EC 2.7.1.12). Catalysed by gluconokinase: trd_1323.
- Thiamine <=> 5-(2-Hydroxyethyl)-4-methylthiazole + 4-Amino-5-hydroxymethyl-2-methylpyrimidine. Thiamine + H2O <=> 4-Amino-5-hydroxymethyl-2-methylpyrimidine + 5-(2-Hydroxyethyl)-4-methylthiazole + H+ (R02133, EC 3.5.99.2). Catalysed by thiaminase (transcriptional activator TenA): trd_0539.
- N-Formyl-4-amino-5-aminomethyl-2-methylpyrimidine <=> 4-Amino-5-aminomethyl-2-methylpyrimidine. N-Formyl-4-amino-5-aminomethyl-2-methylpyrimidine + H2O <=> 4-Amino-5-aminomethyl-2-methylpyrimidine + Formate (R11313, EC 3.5.1.-). Catalysed by formylaminopyrimidine deformylase / aminopyrimidine aminohydrolase: trd_0540.
- 4-Amino-5-aminomethyl-2-methylpyrimidine <=> 4-Amino-5-hydroxymethyl-2-methylpyrimidine. 4-Amino-5-aminomethyl-2-methylpyrimidine + H2O <=> 4-Amino-5-hydroxymethyl-2-methylpyrimidine + Ammonia (R09993, EC 3.5.99.2, 3.5.99.-). Catalysed by thiaminase (transcriptional activator TenA): trd_0539; formylaminopyrimidine deformylase / aminopyrimidine aminohydrolase: trd_0540.
- Androstenedione <=> Androsta-1,4-diene-3,17-dione. Androstenedione + Acceptor <=> Androsta-1,4-diene-3,17-dione + Reduced acceptor (R09884, EC 1.3.99.4). Catalysed by 3-oxosteroid 1-dehydrogenase: trd_1806.
- 3-Hydroxy-9,10-secoandrosta-1,3,5(10)-triene-9,17-dione <=> 3,4-Dihydroxy-9,10-secoandrosta-1,3,5(10)-triene-9,17-dione. 3-Hydroxy-9,10-secoandrosta-1,3,5(10)-triene-9,17-dione + Reduced FMN + Oxygen <=> 3,4-Dihydroxy-9,10-secoandrosta-1,3,5(10)-triene-9,17-dione + FMN + H2O (R09819, EC 1.14.14.12). Catalysed by 3-hydroxy-9,10-secoandrosta-1,3,5(10)-triene-9,17-dione monooxygenase: trd_A0928.
- dTTP <=> dTMP. dTTP + H2O <=> dTMP + Diphosphate (R11323, EC 3.6.1.-). Catalysed by nucleoside triphosphate pyrophosphatase: maf.
- Toluene <=> 4-Cresol. Toluene + NADH + H+ + Oxygen <=> 4-Cresol + NAD+ + H2O (R05666, EC 1.14.13.236). Catalysed by toluene monooxygenase system protein A: trd_A0919; toluene monooxygenase system protein B: trd_A0920; toluene monooxygenase system ferredoxin subunit: trd_A0921; toluene monooxygenase system protein D: trd_A0922; toluene monooxygenase system protein E: trd_A0923; toluene monooxygenase electron transfer component: trd_A0924.
- 3-Hydroxypimeloyl-CoA <=> 3-Oxopimeloyl-CoA. 3-Hydroxypimeloyl-CoA + NAD+ <=> 3-Oxopimeloyl-CoA + NADH + H+ (R05305, EC 1.1.1.35). Catalysed by 3-hydroxyacyl-CoA dehydrogenase: trd_A0098.
- Biotin <=> Biotinyl-5'-AMP. ATP + Biotin <=> Diphosphate + Biotinyl-5'-AMP (R01074, EC 6.3.4.15). Catalysed by BirA family transcriptional regulator, biotin operon repressor / biotin---[acetyl-CoA-carboxylase] ligase: trd_0035.
- Biotinyl-5'-AMP <=> Holo-[carboxylase]. Biotinyl-5'-AMP + Apo-[carboxylase] <=> AMP + Holo-[carboxylase] (R05145, EC 6.3.4.15). Catalysed by BirA family transcriptional regulator, biotin operon repressor / biotin---[acetyl-CoA-carboxylase] ligase: trd_0035.
- Urea <=> Urea-1-carboxylate. ATP + Urea + HCO3- <=> ADP + Orthophosphate + Urea-1-carboxylate (R00774, EC 6.3.4.6). Catalysed by urea/guanidine carboxylase: trd_A0770.
- Urea <=> HCO3-. Urea + 2 H2O <=> HCO3- + 2 Ammonia (R13420, EC 3.5.1.5). Catalysed by urease subunit alpha: trd_0531; urease subunit gamma: ureA (trd_0533).
- HCO3- <=> CO2. HCO3- + H+ <=> CO2 + H2O (R10092, EC 4.2.1.1). Catalysed by carbonic anhydrase: trd_0040.
- ADP-glucose <=> alpha-Maltose 1-phosphate. ADP-glucose + D-Glucose 1-phosphate <=> ADP + alpha-Maltose 1-phosphate (R11530, EC 2.4.1.342). Catalysed by alpha-maltose-1-phosphate synthase: trd_1778.

The pathway described above: Metabolic pathways - Thermomicrobium roseum
KEGG pathway tro01100
